A KEGG organism pathway
Organism: Corynebacterium pseudotuberculosis 3/99-5 (Prokaryotes > Bacteria > Actinomycetota > Corynebacterium)
Projected from a reference pathway through KEGG orthologs, so not all of it need apply to this organism.

Reactions
  L-Tyrosine => L-Tyrosyl-tRNA(Tyr). ATP + L-Tyrosine + tRNA(Tyr) <=> AMP + Diphosphate + L-Tyrosyl-tRNA(Tyr) (R02918, EC 6.1.1.1). Catalysed by tyrosyl-tRNA synthetase: tyrS (Cp3995_0975).
  L-Alanine => L-Alanyl-tRNA. ATP + L-Alanine + tRNA(Ala) <=> AMP + Diphosphate + L-Alanyl-tRNA (R03038, EC 6.1.1.7). Catalysed by alanyl-tRNA synthetase: alaS (Cp3995_1172).
  L-Arginine => L-Arginyl-tRNA(Arg). ATP + L-Arginine + tRNA(Arg) <=> AMP + Diphosphate + L-Arginyl-tRNA(Arg) (R03646, EC 6.1.1.19). Catalysed by arginyl-tRNA synthetase: argS (Cp3995_0844).
  L-Asparaginyl-tRNA(Asn) => L-Aspartyl-tRNA(Asn). L-Asparaginyl-tRNA(Asn) + L-Glutamate + Orthophosphate + ADP <=> L-Aspartyl-tRNA(Asn) + L-Glutamine + ATP + H2O (R04212, EC 6.3.5.6). Catalysed by aspartyl-tRNA(Asn)/glutamyl-tRNA(Gln) amidotransferase subunit A: gatA (Cp3995_0885); aspartyl-tRNA(Asn)/glutamyl-tRNA(Gln) amidotransferase subunit B: gatB (Cp3995_0894); aspartyl-tRNA(Asn)/glutamyl-tRNA(Gln) amidotransferase subunit C: gatC (Cp3995_0884).
  L-Cysteine => L-Cysteinyl-tRNA(Cys). ATP + L-Cysteine + tRNA(Cys) <=> AMP + Diphosphate + L-Cysteinyl-tRNA(Cys) (R03650, EC 6.1.1.16). Catalysed by cysteinyl-tRNA synthetase: cysS (Cp3995_1806).
  Glutaminyl-tRNA => L-Glutamyl-tRNA(Gln). Glutaminyl-tRNA + L-Glutamate + Orthophosphate + ADP <=> L-Glutamyl-tRNA(Gln) + L-Glutamine + ATP + H2O (R03905, EC 6.3.5.7). Catalysed by aspartyl-tRNA(Asn)/glutamyl-tRNA(Gln) amidotransferase subunit A: gatA; aspartyl-tRNA(Asn)/glutamyl-tRNA(Gln) amidotransferase subunit B: gatB; aspartyl-tRNA(Asn)/glutamyl-tRNA(Gln) amidotransferase subunit C: gatC.
  Glycine => Glycyl-tRNA(Gly). ATP + Glycine + tRNA(Gly) <=> AMP + Diphosphate + Glycyl-tRNA(Gly) (R03654, EC 6.1.1.14). Catalysed by glycyl-tRNA synthetase: glyS (Cp3995_1558).
  L-Histidine => L-Histidyl-tRNA(His). ATP + L-Histidine + tRNA(His) <=> AMP + Diphosphate + L-Histidyl-tRNA(His) (R03655, EC 6.1.1.21). Catalysed by histidyl-tRNA synthetase: hisS (Cp3995_1187).
  L-Isoleucine => L-Isoleucyl-tRNA(Ile). ATP + L-Isoleucine + tRNA(Ile) <=> AMP + Diphosphate + L-Isoleucyl-tRNA(Ile) (R03656, EC 6.1.1.5). Catalysed by isoleucyl-tRNA synthetase: ileS (Cp3995_1420).
  L-Leucine => L-Leucyl-tRNA. ATP + L-Leucine + tRNA(Leu) <=> AMP + Diphosphate + L-Leucyl-tRNA (R03657, EC 6.1.1.4). Catalysed by leucyl-tRNA synthetase: leuS (Cp3995_2115).
  L-Lysine => L-Lysyl-tRNA. ATP + L-Lysine + tRNA(Lys) <=> AMP + Diphosphate + L-Lysyl-tRNA (R03658, EC 6.1.1.6). Catalysed by lysyl-tRNA synthetase, class II: lysS (Cp3995_1826), lysS1 (Cp3995_1980).
  L-Methionine => L-Methionyl-tRNA. ATP + L-Methionine + tRNA(Met) <=> AMP + Diphosphate + L-Methionyl-tRNA (R03659, EC 6.1.1.10). Catalysed by methionyl-tRNA synthetase: metG (Cp3995_0690).
  L-Methionyl-tRNA + 10-Formyltetrahydrofolate <=> Tetrahydrofolate + N-Formylmethionyl-tRNA (R03940, EC 2.1.2.9). Catalysed by methionyl-tRNA formyltransferase: fmt (Cp3995_1143).
  L-Phenylalanine => L-Phenylalanyl-tRNA(Phe). ATP + L-Phenylalanine + tRNA(Phe) <=> AMP + Diphosphate + L-Phenylalanyl-tRNA(Phe) (R03660, EC 6.1.1.20). Catalysed by phenylalanyl-tRNA synthetase alpha chain: pheS (Cp3995_0962); phenylalanyl-tRNA synthetase beta chain: pheT (Cp3995_0963).
  L-Proline => L-Prolyl-tRNA(Pro). ATP + L-Proline + tRNA(Pro) <=> AMP + Diphosphate + L-Prolyl-tRNA(Pro) (R03661, EC 6.1.1.15). Catalysed by prolyl-tRNA synthetase: proS (Cp3995_1317).
  L-Serine => L-Seryl-tRNA(Ser). ATP + L-Serine + tRNA(Ser) <=> AMP + Diphosphate + L-Seryl-tRNA(Ser) (R03662, EC 6.1.1.11). Catalysed by seryl-tRNA synthetase: serS (Cp3995_2032).
  L-Threonine => L-Threonyl-tRNA(Thr). ATP + L-Threonine + tRNA(Thr) <=> AMP + Diphosphate + L-Threonyl-tRNA(Thr) (R03663, EC 6.1.1.3). Catalysed by threonyl-tRNA synthetase: thrS (Cp3995_1214).
  L-Tryptophan => L-Tryptophanyl-tRNA(Trp). ATP + L-Tryptophan + tRNA(Trp) <=> AMP + Diphosphate + L-Tryptophanyl-tRNA(Trp) (R03664, EC 6.1.1.2). Catalysed by tryptophanyl-tRNA synthetase: trpS (Cp3995_0469).
  L-Valine => L-Valyl-tRNA(Val). ATP + L-Valine + tRNA(Val) <=> AMP + Diphosphate + L-Valyl-tRNA(Val) (R03665, EC 6.1.1.9). Catalysed by valyl-tRNA synthetase: valS (Cp3995_1634).
  L-Aspartate => L-Aspartyl-tRNA(Asp). tRNA(Asp) + L-Aspartate + ATP <=> L-Aspartyl-tRNA(Asp) + Diphosphate + AMP (R05577, EC 6.1.1.12). Catalysed by aspartyl-tRNA synthetase: aspS (Cp3995_1175).
  L-Glutamate => L-Glutamyl-tRNA(Glu). tRNA(Glu) + L-Glutamate + ATP <=> L-Glutamyl-tRNA(Glu) + Diphosphate + AMP (R05578, EC 6.1.1.17). Catalysed by glutamyl-tRNA synthetase: gltX (Cp3995_0138), gltX1 (Cp3995_0917).
  L-Serine => L-Seryl-tRNA(Sec). ATP + L-Serine + tRNA(Sec) <=> AMP + Diphosphate + L-Seryl-tRNA(Sec) (R08218, EC 6.1.1.11). Catalysed by seryl-tRNA synthetase: serS.

Other genes on the map
  Cp3995_t02: tRNA-Ala [K14218]
  Cp3995_t03: tRNA-Ala [K14218]
  Cp3995_t42: tRNA-Ala [K14218]
  Cp3995_t07: tRNA-Arg [K14219]
  Cp3995_t08: tRNA-Arg [K14219]
  Cp3995_t18: tRNA-Arg [K14219]
  Cp3995_t21: tRNA-Arg [K14219]
  Cp3995_t38: tRNA-Arg [K14219]
  Cp3995_t35: tRNA-Asn [K14220]
  Cp3995_t44: tRNA-Asp [K14221]
  Cp3995_t45: tRNA-Asp [K14221]
  Cp3995_t30: tRNA-Cys [K14222]
  Cp3995_t19: tRNA-Gln [K14223]
  Cp3995_t22: tRNA-Gln [K14223]
  Cp3995_t23: tRNA-Glu [K14224]
  Cp3995_t24: tRNA-Glu [K14224]
  Cp3995_t46: tRNA-Glu [K14224]
  Cp3995_t29: tRNA-Gly [K14225]
  Cp3995_t32: tRNA-Gly [K14225]
  Cp3995_t37: tRNA-Gly [K14225]
  Cp3995_t49: tRNA-Gly [K14225]
  Cp3995_t39: tRNA-His [K14226]
  Cp3995_t01: tRNA-Ile [K14227]
  Cp3995_t04: tRNA-Leu [K14228]
  Cp3995_t20: tRNA-Leu [K14228]
  Cp3995_t25: tRNA-Leu [K14228]
  Cp3995_t27: tRNA-Leu [K14228]
  Cp3995_t41: tRNA-Leu [K14228]
  Cp3995_t40: tRNA-Lys [K14229]
  Cp3995_t47: tRNA-Lys [K14229]
  Cp3995_t15: tRNA-Met [K14230]
  Cp3995_t17: tRNA-Met [K14230]
  Cp3995_t34: tRNA-Met [K14230]
  Cp3995_t43: tRNA-Phe [K14231]
  Cp3995_t11: tRNA-Pro [K14232]
  Cp3995_t26: tRNA-Pro [K14232]
  Cp3995_t36: tRNA-Pro [K14232]
  Cp3995_t05: tRNA-Ser [K14233]
  Cp3995_t06: tRNA-Ser [K14233]
  Cp3995_t09: tRNA-Ser [K14233]
  Cp3995_t10: tRNA-Ser [K14233]
  Cp3995_t12: tRNA-Thr [K14234]
  Cp3995_t14: tRNA-Thr [K14234]
  Cp3995_t48: tRNA-Thr [K14234]
  Cp3995_t16: tRNA-Trp [K14235]
  Cp3995_t13: tRNA-Tyr [K14236]
  Cp3995_t28: tRNA-Val [K14237]
  Cp3995_t31: tRNA-Val [K14237]
  Cp3995_t33: tRNA-Val [K14237]

Name of this pathway: Aminoacyl-tRNA biosynthesis - Corynebacterium pseudotuberculosis 3/99-5
KEGG pathway cpl00970
Class: Genetic Information Processing > Translation
